AGORA2 Staphylococcus epidermidis NIHLM031: genome-scale metabolic model of Staphylococcus epidermidis NIHLM031 (version 2.01)
AGORA2 reconstructs the metabolism of human-associated microbes: drafts from KBase/ModelSEED refined with the DEMETER pipeline (Heinken et al. 2023, PMID 36658342).

The model has 1677 reactions, 1586 metabolites and 1139 genes. Metabolites by compartment: cytosol 1412, extracellular space 174.

Subsystems (reactions, genes):
- Exchange/demand reaction: 192, 119
- Glycerophospholipid metabolism: 177, 66
- Transport, extracellular: 167, 136
- Fatty acid synthesis: 120, 13
- Cell wall biosynthesis: 83, 48
- Nucleotide interconversion: 69, 50
- Arginine and proline metabolism: 35, 51
- Valine, leucine, and isoleucine metabolism: 35, 33
- Xenobiotics metabolism: 33, 31
- Glycolysis/gluconeogenesis: 31, 56
- Pyruvate metabolism: 29, 47
- Folate metabolism: 28, 27
- Ubiquinone and other terpenoid-quinone biosynthesis: 24, 10
- Pentose phosphate pathway: 24, 34
- Fatty acid oxidation: 23, 18
- Methionine and cysteine metabolism: 23, 32
- Pyrimidine synthesis: 23, 15
- Citric acid cycle: 22, 31
- Glycine, serine, alanine, and threonine metabolism: 22, 29
- Reactions with no subsystem: 19, 30
- Peptide metabolism: 18, 4
- Flavonoid, isoflavonoid, and polyphenol metabolism: 16, 16
- Miscellaneous: 14, 26
- Fructose and mannose metabolism: 14, 25
- Pyrimidine catabolism: 13, 13
- Purine catabolism: 13, 14
- Tryptophan metabolism: 13, 21
- Aminosugar metabolism: 13, 18
- Histidine metabolism: 13, 19
- Starch and sucrose metabolism: 13, 7
- Thiamine metabolism: 13, 25
- Lysine metabolism: 12, 17
- CoA synthesis: 12, 13
- Phenylalanine metabolism: 12, 14
- NAD metabolism: 12, 11
- Pentose and glucuronate interconversions: 11, 16
- Vitamin B12 metabolism: 11, 7
- Purine synthesis: 11, 13
- Alanine and aspartate metabolism: 11, 9
- Vitamin B2 metabolism: 11, 13
- Propanoate metabolism: 10, 17
- Glutathione metabolism: 10, 10
- Glutamate metabolism: 10, 14
- Biotin metabolism: 10, 12
- Terpenoid backbone biosynthesis: 10, 10
- Heme synthesis: 10, 10
- Urea cycle: 9, 14
- Sulfur metabolism: 9, 16
- Beta-alanine metabolism: 8, 15
- Glyoxylate and dicarboxylate metabolism: 7, 13
- Tyrosine metabolism: 7, 14
- Galactose metabolism: 7, 12
- Drug metabolism: 7, 5
- Squalene and cholesterol synthesis: 7, 16
- Butanoate metabolism: 6, 10
- Vitamin B6 metabolism: 6, 9
- Inositol phosphate metabolism: 6, 5
- Cholesterol metabolism: 5, 6
- Nucleotide salvage pathway: 4, 6
- Phenylpropanoid biosynthesis: 4, 2
- Nucleotide sugar metabolism: 4, 7
- O-glycan degradation: 4, 1
- Vitamin A metabolism: 4, 7
- Selenoamino acid metabolism: 4, 7
- Unassigned: 4, 7
- Tetrahydrobiopterin metabolism: 3, 2
- Bile acid metabolism: 3, 6
- Sphingolipid metabolism: 3, 3
- Fatty acid biosynthesis: 3, 3
- Naphthalene degradation: 3, 1
- ROS detoxification: 3, 7
- Polycyclic aromatic hydrocarbon degradation: 2, 1
- Benzoate degradation: 2, 2
- Zeatin biosynthesis: 2, 2
- D-Arginine and D-ornithine metabolism: 2, 1
- Toluene degradation: 2, 4
- Aminobenzoate degradation: 2, 4
- Methane metabolism: 2, 2
- Plant polysaccharide degradation: 2, 2
- Steroid metabolism: 2, 4
- N-glycan degradation: 2, 1
- Atrazine degradation: 2, 3
- C5-branched dibasic acid metabolism: 2, 4
- Oxidative phosphorylation: 2, 6
- tRNA Charging: 2, 3
- Geraniol degradation: 2, 5
- Bile acid synthesis: 2, 5
- Taurine and hypotaurine metabolism: 2, 3
- Histone phosphorylation: 2, 4
- Limonene and pinene degradation: 2, 2
- Nitrogen metabolism: 2, 1
- Isoquinoline alkaloid biosynthesis: 2, 3
- Others: 2, 4
- Indole alkaloid biosynthesis: 1, 1
- Nicotine degradation: 1, 1
- Arachidonic acid metabolism: 1, 2
- Biosynthesis of siderophore group nonribosomal peptides: 1, 1
- Lipopolysaccharide biosynthesis: 1, 2
- Ascorbate and aldarate metabolism: 1, 1
- Cyanoamino acid metabolism: 1, 4
- Lipoate metabolism: 1, 1